AGORA2 Streptococcus pneumoniae SPN033038: Urea cycle
Organism: Streptococcus pneumoniae SPN033038
4 reactions and 2 genes.

1. L-Glutamate 5-Semialdehyde Dehydratase (Spontaneous)
   L-Glutamate 5-semialdehyde → 1-Pyrroline-5-carboxylate + H2O + H+  (cytosol)
   Rhea 28237; KEGG R03314; MetaNetX MNXR99897

2. ornithine carbamoyltransferase, EC 2.1.3.3
   Carbamoyl phosphate + Ornithine ⇌ L-citrulline + H+ + phosphate  (cytosol)
   Genes: 869312.3.1154_21.peg
   MetaNetX MNXR51003

3. Ornithine Decarboxylase, EC 4.1.1.17
   H+ + Ornithine → CO2 + Putrescine  (cytosol)
   Rhea 22967; KEGG R00670; MetaNetX MNXR102209

4. Spermidine Synthase, EC 2.5.1.16
   S-Adenosylmethioninamine + Putrescine → 5-Methylthioadenosine + H+ + Spermidine  (cytosol)
   Genes: SPN033038_RS10915
   KEGG R01920; MetaNetX MNXR95860